2702.499 (emmamglass/bacterialvaginosis_interactions): Pyrimidine metabolism
Organism: Gardnerella vaginalis
33 reactions and 34 genes.
The model file names no subsystems; reactions are grouped by the subsystem or pathway that their identifiers have in BiGG, VMH, KEGG or MetaCyc, so a group may be only a fragment of its pathway.
Identifiers like gva:HMPREF0424_0921 are KEGG genes, often of other species, which seem to stand in for this genome's matching genes.

1. OPRT (rxn38243_c), EC 2.4.2.10
   PPi + Orotidylic acid + H+ <=> PRPP + Orotate  (cytosol)
   Genes: gva:HMPREF0424_0921 or bla:BLA_0674

2. UMP diphosphorylase (rxn29942_c), EC 2.4.2.9
   Uracil + PRPP => PPi + H+ + UMP  (cytosol)
   Genes: gvg:HMPREF0421_20089

3. Rxnqt-4150 (rxn31059_c), EC 3.1.3.5
   H2O + UMP => Uridine + Phosphate  (cytosol)
   Genes: bih:BIP78_1623

4. Uridine:Phosphate Alpha-D-Ribosyltransferase (rxn01366_c), EC 2.4.2.2, 2.4.2.3
   Phosphate + Uridine <=> Uracil + Ribose 1-phosphate  (cytosol)
   Genes: atm:ANT_25940

5. deoxyuridine:orthophosphate 2-deoxy-D-ribosyltransferase (rxn01799_c), EC 2.4.2.1, 2.4.2.23, 2.4.2.3
   Phosphate + Deoxyuridine <=> deoxyribose-1-phosphate + Uracil  (cytosol)
   Genes: atm:ANT_25940

6. Ump Kinase (rxn32095_c), EC 2.7.4.14, 2.7.4.22, 2.7.4.4
   ATP + H+ + UMP <=> ADP + UDP  (cytosol)
   Genes: oek:FFI11_013145 or gvg:HMPREF0421_20809

7. (S)-Dihydroorotate:Nad+ Oxidoreductase (rxn01361_c), EC 1.3.1.14, 1.3.3.2
   S-Dihydroorotate + NAD <=> NADH + H+ + Orotate  (cytosol)
   Genes: gvg:HMPREF0421_20752

8. (S)-dihydroorotate:quinone oxidoreductase (rxn31423_c), EC 1.3.5.2
   Chinone + S-Dihydroorotate <=> Quinol + Orotate  (cytosol)
   Genes: gvh:HMPREF9231_1161

9. P1,P4-Bis(5'-Uridyl)-Tetraphosphate Uridylohydrolase (rxn00714_c), EC 3.6.1.17
   UppppU + H2O => UTP + H+ + UMP  (cytosol)
   Genes: pas:Pars_2202

10. CTP aminohydrolase (rxn00407_c), EC 3.5.4.13
   CTP + H2O + H+ <=> NH3 + UTP  (cytosol)
   Genes: gvh:HMPREF9231_0072

11. CTP synthase (rxn33242_c), EC 6.3.4.2
   H2O + ATP + L-Glutamine + UTP => ADP + Phosphate + L-Glutamate + CTP + 2 H+  (cytosol)
   Genes: gvg:HMPREF0421_21084

12. Utp:Ammonia Ligase (Adp-Forming) (rxn32058_c), EC 6.3.4.2
   ATP + NH3 + UTP => ADP + Phosphate + CTP + 2 H+  (cytosol)
   Genes: gvg:HMPREF0421_21084

13. CARBPSYN-RXN (rxn38060_c), EC 6.3.5.5
   H2O + 2 ATP + L-Glutamine + H2CO3 => Carbamoylphosphate + 2 ADP + Phosphate + L-Glutamate + 2 H+  (cytosol)
   Genes: haxi:HAALTHF_04080n or gvg:HMPREF0421_20758 or gvg:HMPREF0421_20757

14. ASPCARBTRANS-RXN (rxn35448_c), EC 2.1.3.2
   L-Aspartate + Carbamoylphosphate => N-Carbamoyl-L-aspartate + Phosphate + H+  (cytosol)
   Genes: gvg:HMPREF0421_20748

15. Dihydroorotase (rxn35449_c), EC 3.5.2.3
   H+ + N-Carbamoyl-L-aspartate <=> H2O + S-Dihydroorotate  (cytosol)
   Genes: gvg:HMPREF0421_20749

16. Dctp Deaminase (rxn32567_c), EC 3.5.4.13
   dCTP + H2O + H+ <=> NH3 + dUTP  (cytosol)
   Genes: gvh:HMPREF9231_0072

17. Dutp Pyrophosphatase (rxn32257_c), EC 3.6.1.19, 3.6.1.23
   dUTP + H2O => dUMP + PPi + 2 H+  (cytosol)
   Genes: gvh:HMPREF9231_1158 or gvg:HMPREF0421_20624 or cst:CLOST_0588

18. 5'-Nucleotidase (Dump) (rxn29956_c), EC 3.1.3.5
   H2O + dUMP => Deoxyuridine + Phosphate  (cytosol)
   Genes: bih:BIP78_1623

19. ATP:dUMP phosphotransferase (rxn30447_c), EC 2.7.4.4, 2.7.4.9
   ATP + H+ + dUMP <=> dUDP + ADP  (cytosol)
   Genes: gvh:HMPREF9231_1283

20. 2'-Deoxyuridine 5'-diphosphate:oxidized-thioredoxin (rxn30431_c), EC 1.17.4.1
   UDP + trdrd <=> H2O + dUDP + trdox  (cytosol)
   Genes: jpo:G7058_09485 or gvg:HMPREF0421_21332 or gva:HMPREF0424_0176 or mev:Metev_0772

21. Atp:Dudp Phosphotransferase (rxn01678_c), EC 2.7.4.6
   ATP + dUDP <=> ADP + dUTP  (cytosol)

22. Thioredoxin Reductase (Nadph) (rxn32758_c), EC 1.6.4.5, 1.8.1.9
   trdox + NADPH + H+ <=> trdrd + NADP  (cytosol)
   Genes: psyh:D0S48_18060 or gvg:HMPREF0421_20118 or cmr:Cycma_1744 or tsm:ASU32_13775

23. 2'-Deoxycytidine diphosphate:oxidized-thioredoxin 2'-oxidoreductase (rxn30430_c), EC 1.17.4.1
   CDP + trdrd <=> H2O + dCDP + trdox  (cytosol)
   Genes: jpo:G7058_09485 or gvg:HMPREF0421_21332 or gva:HMPREF0424_0176 or mev:Metev_0772

24. Cytidylate Kinase (rxn28376_c), EC 2.7.4.14, 2.7.4.25
   ATP + H+ + dCMP <=> dCDP + ADP  (cytosol)
   Genes: oek:FFI11_013145

25. 5,10-Methylenetetrahydrofolate:dUMP C-methyltransferase (rxn32556_c), EC 2.1.1.45
   5-10-Methylenetetrahydrofolate + dUMP => dTMP + Dihydrofolate  (cytosol)
   Genes: gvg:HMPREF0421_20547

26. 5'-nucleotidase (dTMP) (rxn29955_c), EC 3.1.3.35, 3.1.3.5
   dTMP + H2O => Thymidine + Phosphate  (cytosol)
   Genes: bih:BIP78_1623

27. Thymidylate Kinase (rxn33672_c), EC 2.7.4.12, 2.7.4.13, 2.7.4.9
   ATP + H+ + dTMP <=> dTDP + ADP  (cytosol)
   Genes: gvh:HMPREF9231_1283

28. 5'-Nucleotidase (Dcmp) (rxn29952_c), EC 3.1.3.-, 3.1.3.5
   dCMP + H2O => Deoxycytidine + Phosphate  (cytosol)
   Genes: bih:BIP78_1623

29. Cytidine-5'-Monophosphate Phosphohydrolase (rxn32982_c), EC 3.1.3.5, 3.1.3.91
   CMP + H2O => Cytidine + Phosphate  (cytosol)
   Genes: bih:BIP78_1623

30. Cytidylate Kinase (rxn27766_c), EC 2.7.4.14, 2.7.4.25
   ATP + CMP + H+ <=> CDP + ADP  (cytosol)
   Genes: oek:FFI11_013145

31. ODCase (rxn38244_c), EC 4.1.1.23
   H+ + Orotidylic acid => CO2 + UMP  (cytosol)
   Genes: gvh:HMPREF9231_0805 or gvg:HMPREF0421_20750

32. Cytidine-5'-Monophosphate Phosphoribohydrolase (rxn15049_c), EC 3.2.2.10
   H2O + CMP <=> Cytosine + alpha-D-Ribose 5-phosphate  (cytosol)
   Genes: prag:EKN56_03970

33. ATP:pseudouridine 5'-phosphotransferase (rxn02375_c), EC 2.7.1.83
   Pseudouridine + ATP <=> Pseudouridine 5'-phosphate + ADP + H+  (cytosol)
   Genes: gvg:HMPREF0421_21148